One subsystem of 1018_or_mb1_mdr_rdr_dp_mb2_lib_bz_fix (JorgeAEP/JorgeEspejel_MasterThesis), a genome-scale metabolic model of an organism or community that the file does not name: 32 reactions and 39 genes.
The model file names no subsystems; reactions are grouped by the subsystem or pathway that their identifiers have in BiGG, VMH, KEGG or MetaCyc, so a group may be only a fragment of its pathway.

1. L-alanyl-gamma-L-glutamate peptidase, EC 3.4.13.18
   L-alanine-L-glutamate + H2O → L-Alanine + L-Glutamate  (cytosol)
   Genes: ALHEKM_02455 or ALHEKM_03483

2. Murein D,D-endopeptidase (murein3px4p) (periplasm)
   H2O + Two disacharide linked murein units, tripeptide crosslinked tetrapeptide (A2pm->D-ala) (middle of chain) → Two linked disacharide tetrapeptide and tripeptide murein units (uncrosslinked, middle of chain)  (periplasm)
   Genes: ALHEKM_01683 or ALHEKM_03794 or ALHEKM_03941 or ALHEKM_04088 or ALHEKM_06107

3. Murein lytic transglycosylase (murein4p3p) (periplasm)
   Two linked disacharide tetrapeptide and tripeptide murein units (uncrosslinked, middle of chain) → N-Acetyl-D-glucosamine(anhydrous)N-Acetylmuramyl-tripeptide + N-Acetyl-D-glucosamine(anhydrous)N-Acetylmuramyl-tetrapeptide  (periplasm)
   Genes: ALHEKM_02844 or ALHEKM_03141 or ALHEKM_03588 or ALHEKM_03854 or ALHEKM_03949 or ALHEKM_04973 or ALHEKM_05415 or ALHEKM_06200

4. N-Acetyl-D-glucosamine(anhydrous)N-Acetylmuramyl-tripeptide amidase (periplasm)
   N-Acetyl-D-glucosamine(anhydrous)N-Acetylmuramyl-tripeptide + H2O → L-alanine-D-glutamate-meso-2,6-diaminoheptanedioate + N-Acetyl-D-glucosamine(anhydrous)N-Acetylmuramic acid  (periplasm)
   Genes: ALHEKM_02764 or ALHEKM_03040

5. Tripeptide (LalaDgluMdap) transport via ABC system (periplasm)
   L-alanine-D-glutamate-meso-2,6-diaminoheptanedioate [periplasm] + ATP [cytosol] + H2O [cytosol] → L-alanine-D-glutamate-meso-2,6-diaminoheptanedioate [cytosol] + ADP [cytosol] + H+ [cytosol] + Phosphate [cytosol]
   Genes: ALHEKM_03499 or ALHEKM_03500 or ALHEKM_03501 or ALHEKM_03502 or (ALHEKM_01884 and ALHEKM_01955 and ALHEKM_07158) or (ALHEKM_01885 and ALHEKM_01956 and ALHEKM_07158) or (ALHEKM_01955 and ALHEKM_01956 and ALHEKM_07158) or (ALHEKM_03500 and ALHEKM_03501 and ALHEKM_03502)

6. UDP-N-acetylmuramate:L-alanyl-gamma-D-glutamyl-meso-diaminopimelate ligase
   L-alanine-D-glutamate-meso-2,6-diaminoheptanedioate + ATP + UDP-N-acetylmuramate → ADP + H+ + Phosphate + UDP-N-acetylmuramoyl-L-alanyl-D-gamma-glutamyl-meso-2,6-diaminopimelate  (cytosol)
   Genes: ALHEKM_05472

7. GlcNAc-anhMurNAc transport in via proton symport (periplasm)
   N-Acetyl-D-glucosamine(anhydrous)N-Acetylmuramic acid [periplasm] + H+ [periplasm] → N-Acetyl-D-glucosamine(anhydrous)N-Acetylmuramic acid [cytosol] + H+ [cytosol]
   Genes: ALHEKM_06903

8. N-Acetyl-D-glucosamine(anhydrous)N-Acetylmuramyl beta -1,4-N-acetylglucosaminidase
   N-Acetyl-D-glucosamine(anhydrous)N-Acetylmuramic acid + H2O → N-Acetyl-D-glucosamine + 1,6-anhydrous-N-Acetylmuramate  (cytosol)
   Genes: ALHEKM_00857 or ALHEKM_02165

9. N-acetylglucosamine kinase, EC 2.7.1.59
   N-Acetyl-D-glucosamine + ATP → N-Acetyl-D-glucosamine 6-phosphate + ADP + H+  (cytosol)

10. 1,6-anhydrous-N-Acetylmuramate kinase
   1,6-anhydrous-N-Acetylmuramate + ATP + H2O → N-acetylmuramate 6-phosphate + ADP + H+  (cytosol)
   Genes: ALHEKM_01682

11. GlcNAc-anhMurNAc tripeptide transport in via proton symport (periplasm)
   N-Acetyl-D-glucosamine(anhydrous)N-Acetylmuramyl-tripeptide [periplasm] + H+ [periplasm] → N-Acetyl-D-glucosamine(anhydrous)N-Acetylmuramyl-tripeptide [cytosol] + H+ [cytosol]
   Genes: ALHEKM_06903

12. N-Acetyl-D-glucosamine(anhydrous)N-Acetylmuramyl-tripeptide amidase
   N-Acetyl-D-glucosamine(anhydrous)N-Acetylmuramyl-tripeptide + H2O → L-alanine-D-glutamate-meso-2,6-diaminoheptanedioate + N-Acetyl-D-glucosamine(anhydrous)N-Acetylmuramic acid  (cytosol)
   Genes: ALHEKM_03040 or ALHEKM_05461

13. N-Acetyl-D-glucosamine(anhydrous)N-Acetylmuramyl-tripeptide beta -1,4-N-acetylglucosaminidase
   N-Acetyl-D-glucosamine(anhydrous)N-Acetylmuramyl-tripeptide + H2O → N-Acetyl-D-glucosamine + 1,6-anhydrous-N-Acetylmuramyl-tripeptide  (cytosol)
   Genes: ALHEKM_00857 or ALHEKM_02165

14. Anhydrous-N-Acetylmuramyl-tripeptide amidase
   1,6-anhydrous-N-Acetylmuramyl-tripeptide + H2O → L-alanine-D-glutamate-meso-2,6-diaminoheptanedioate + 1,6-anhydrous-N-Acetylmuramate  (cytosol)
   Genes: ALHEKM_03040 or ALHEKM_05461

15. N-Acetyl-D-glucosamine(anhydrous)N-Acetylmuramyl-tetrapeptide amidase (periplasm)
   N-Acetyl-D-glucosamine(anhydrous)N-Acetylmuramyl-tetrapeptide + H2O → L-alanine-D-glutamate-meso-2,6-diaminoheptanedioate-D-alanine + N-Acetyl-D-glucosamine(anhydrous)N-Acetylmuramic acid  (periplasm)
   Genes: ALHEKM_02764 or ALHEKM_03040

16. Tetrapeptide (LalaDgluMdapDala) transport via ABC system (periplasm)
   L-alanine-D-glutamate-meso-2,6-diaminoheptanedioate-D-alanine [periplasm] + ATP [cytosol] + H2O [cytosol] → L-alanine-D-glutamate-meso-2,6-diaminoheptanedioate-D-alanine [cytosol] + ADP [cytosol] + H+ [cytosol] + Phosphate [cytosol]
   Genes: ALHEKM_03499 or ALHEKM_03500 or ALHEKM_03501 or ALHEKM_03502 or (ALHEKM_01884 and ALHEKM_01955 and ALHEKM_07158) or (ALHEKM_01885 and ALHEKM_01956 and ALHEKM_07158) or (ALHEKM_01955 and ALHEKM_01956 and ALHEKM_07158) or (ALHEKM_03500 and ALHEKM_03501 and ALHEKM_03502)

17. Tetrapeptide L,D-carboxypeptidase
   L-alanine-D-glutamate-meso-2,6-diaminoheptanedioate-D-alanine + H2O → L-alanine-D-glutamate-meso-2,6-diaminoheptanedioate + D-Alanine  (cytosol)
   Genes: ALHEKM_03565

18. UDP-N-acetylmuramate:L-alanyl-gamma-D-glutamyl-meso-diaminopimelate-D-alanine ligase
   L-alanine-D-glutamate-meso-2,6-diaminoheptanedioate-D-alanine + ATP + UDP-N-acetylmuramate → ADP + H+ + Phosphate + UDP-N-acetylmuramoyl-L-alanyl-D-gamma-glutamyl-meso-2,6-diaminopimelate-D-alanine  (cytosol)
   Genes: ALHEKM_05472

19. UDP-N-acetylmuramoyl-L-alanyl-D-gamma-glutamyl-meso-2,6-diaminopimelate-D-alanine L,D-carboxypeptidase
   H2O + UDP-N-acetylmuramoyl-L-alanyl-D-gamma-glutamyl-meso-2,6-diaminopimelate-D-alanine → D-Alanine + UDP-N-acetylmuramoyl-L-alanyl-D-gamma-glutamyl-meso-2,6-diaminopimelate  (cytosol)
   Genes: ALHEKM_03565

20. GlcNAc-anhMurNAc tetrapeptide transport in via proton symport (periplasm)
   N-Acetyl-D-glucosamine(anhydrous)N-Acetylmuramyl-tetrapeptide [periplasm] + H+ [periplasm] → N-Acetyl-D-glucosamine(anhydrous)N-Acetylmuramyl-tetrapeptide [cytosol] + H+ [cytosol]
   Genes: ALHEKM_06903

21. N-Acetyl-D-glucosamine(anhydrous)N-Acetylmuramyl-tetrapeptide amidase
   N-Acetyl-D-glucosamine(anhydrous)N-Acetylmuramyl-tetrapeptide + H2O → L-alanine-D-glutamate-meso-2,6-diaminoheptanedioate-D-alanine + N-Acetyl-D-glucosamine(anhydrous)N-Acetylmuramic acid  (cytosol)
   Genes: ALHEKM_03040 or ALHEKM_05461

22. N-Acetyl-D-glucosamine(anhydrous)N-Acetylmuramyl-tetrapeptide L,D-carboxypeptidase
   N-Acetyl-D-glucosamine(anhydrous)N-Acetylmuramyl-tetrapeptide + H2O → D-Alanine + N-Acetyl-D-glucosamine(anhydrous)N-Acetylmuramyl-tripeptide  (cytosol)
   Genes: ALHEKM_03565

23. N-Acetyl-D-glucosamine(anhydrous)N-Acetylmuramyl-tetrapeptide beta -1,4-N-acetylglucosaminidase
   N-Acetyl-D-glucosamine(anhydrous)N-Acetylmuramyl-tetrapeptide + H2O → N-Acetyl-D-glucosamine + 1,6-anhydrous-N-Acetylmuramyl-tetrapeptide  (cytosol)
   Genes: ALHEKM_00857 or ALHEKM_02165

24. Anhydrous-N-Acetylmuramyl-tetrapeptide amidase
   1,6-anhydrous-N-Acetylmuramyl-tetrapeptide + H2O → L-alanine-D-glutamate-meso-2,6-diaminoheptanedioate-D-alanine + 1,6-anhydrous-N-Acetylmuramate  (cytosol)
   Genes: ALHEKM_03040 or ALHEKM_05461

25. Anhydrous-N-Acetylmuramyl-tetrapeptide L,D-carboxypeptidase
   1,6-anhydrous-N-Acetylmuramyl-tetrapeptide + H2O → D-Alanine + 1,6-anhydrous-N-Acetylmuramyl-tripeptide  (cytosol)
   Genes: ALHEKM_03565

26. Murein D,D-endopeptidase (murein5px4p) (periplasm)
   H2O + Two disacharide linked murein units, pentapeptide crosslinked tetrapeptide (A2pm->D-ala) (middle of chain) → Two linked disacharide pentapeptide and tetrapeptide murein units (uncrosslinked, middle of chain)  (periplasm)
   Genes: ALHEKM_01683 or ALHEKM_03794 or ALHEKM_03941 or ALHEKM_04088 or ALHEKM_06107

27. Murein D,D-endopeptidase (murein4px4px4p) (periplasm)
   H2O + Three disacharide linked murein units (tetrapeptide crosslinked tetrapeptide (A2pm->D-ala) & tetrapeptide corsslinked tetrapeptide (A2pm->D-ala)) (middle of chain) → Three disacharide linked murein units (tetrapeptide crosslinked tetrapeptide (A2pm->D-ala), one uncrosslinked tetrapaptide) (middle of chain)  (periplasm)
   Genes: ALHEKM_01683 or ALHEKM_03794 or ALHEKM_03941 or ALHEKM_04088 or ALHEKM_06107

28. Murein lytic transglycosylase (murein4px4p4p) (periplasm)
   Three disacharide linked murein units (tetrapeptide crosslinked tetrapeptide (A2pm->D-ala), one uncrosslinked tetrapaptide) (middle of chain) → N-Acetyl-D-glucosamine(anhydrous)N-Acetylmuramyl-tetrapeptide + Two disacharide linked murein units, tetrapeptide corsslinked tetrapeptide (A2pm->D-ala) (middle of chain)  (periplasm)
   Genes: ALHEKM_02844 or ALHEKM_03141 or ALHEKM_03588 or ALHEKM_03854 or ALHEKM_03949 or ALHEKM_04973 or ALHEKM_05415 or ALHEKM_06200

29. Murein D,D-endopeptidase (murein4px4p) (periplasm)
   H2O + Two disacharide linked murein units, tetrapeptide corsslinked tetrapeptide (A2pm->D-ala) (middle of chain) → Two linked disacharide tetrapeptide murein units (uncrosslinked, middle of chain)  (periplasm)
   Genes: ALHEKM_01683 or ALHEKM_03794 or ALHEKM_03941 or ALHEKM_04088 or ALHEKM_06107

30. Murein lytic transglycosylase (murein4p4p) (periplasm)
   Two linked disacharide tetrapeptide murein units (uncrosslinked, middle of chain) → 2 N-Acetyl-D-glucosamine(anhydrous)N-Acetylmuramyl-tetrapeptide  (periplasm)
   Genes: ALHEKM_02844 or ALHEKM_03141 or ALHEKM_03588 or ALHEKM_03854 or ALHEKM_03949 or ALHEKM_04973 or ALHEKM_05415 or ALHEKM_06200

31. Murein L,D-endopeptidase (murein5px3p) (periplasm)
   H2O + Two disacharide linked murein units, pentapeptide corsslinked tripeptide (A2pm->A2pm) (middle of chain) → Two linked disacharide pentapeptide and tripeptide murein units (uncrosslinked, middle of chain)  (periplasm)
   Genes: ALHEKM_01867 or ALHEKM_01868 or ALHEKM_02141 or ALHEKM_04183 or ALHEKM_04346 or ALHEKM_06222

32. Murein lytic transglycosylase (murein3p3p) (periplasm)
   Two linked disacharide tripeptide murein units (uncrosslinked, middle of chain) → 2 N-Acetyl-D-glucosamine(anhydrous)N-Acetylmuramyl-tripeptide  (periplasm)
   Genes: ALHEKM_02844 or ALHEKM_03141 or ALHEKM_03588 or ALHEKM_03854 or ALHEKM_03949 or ALHEKM_04973 or ALHEKM_05415 or ALHEKM_06200

Genes: ALHEKM_03499, ALHEKM_03500, ALHEKM_03501, ALHEKM_03502, ALHEKM_01884, ALHEKM_01955, ALHEKM_07158, ALHEKM_01885, ALHEKM_01956, ALHEKM_03565, ALHEKM_03040, ALHEKM_05461, ALHEKM_02764, ALHEKM_00857, ALHEKM_02165, ALHEKM_06903, ALHEKM_01682, ALHEKM_02455, ALHEKM_03483, ALHEKM_01683, ALHEKM_03794, ALHEKM_03941, ALHEKM_04088, ALHEKM_06107, ALHEKM_01867, ALHEKM_01868, ALHEKM_02141, ALHEKM_04183, ALHEKM_04346, ALHEKM_06222, ALHEKM_02844, ALHEKM_03141, ALHEKM_03588, ALHEKM_03854, ALHEKM_03949, ALHEKM_04973, ALHEKM_05415, ALHEKM_06200, ALHEKM_05472

Subsystem: Murein Recycling